626929.143 (emmamglass/ProbioticsAndWomensHealth): Purine metabolism
Organism: Bacteroides clarus
3 reactions.
The model file names no subsystems; reactions are grouped by the subsystem or pathway that their identifiers have in BiGG, VMH, KEGG or MetaCyc, so a group may be only a fragment of its pathway.

1. dGTP triphosphohydrolase, EC 3.1.5.1
   dGTP + H2O <=> Deoxyguanosine + Triphosphate + H+  (cytosol)

2. 2'-Deoxyadenosine 5'-Triphosphate:Oxydized-Thioredoxin 2'-Oxidoreductase, EC 1.17.4.2
   trdrd + ATP <=> dATP + trdox + H2O  (cytosol)

3. ATP:AMP phosphotransferase, EC 2.7.4.3
   ATP + AMP + H+ <=> 2 ADP  (cytosol)